One subsystem of seed_model_SEED_model (FarukEfe/McMasterU-iGEM-2025-Modelling), a genome-scale metabolic model of an organism or community that the file does not name: 5 reactions.
The model file names no subsystems; reactions are grouped by the subsystem or pathway that their identifiers have in BiGG, VMH, KEGG or MetaCyc, so a group may be only a fragment of its pathway.

- H2O + PPi <-> 2 Phosphate + H+ in the cytosol_0. diphosphate phosphohydrolase (EC 3.6.1.1), encoded by unknown gene.
- H2O + PPi <-> 2 Phosphate + H+ in the stroma_0. diphosphate phosphohydrolase d0 (EC 3.6.1.1), encoded by unknown gene.
- H2O + PPi <-> 2 Phosphate + H+ in the Golgi_0. diphosphate phosphohydrolase g0 (EC 3.6.1.1), encoded by unknown gene.
- H2O + PPi <-> 2 Phosphate + H+ in the vacuole_0. diphosphate phosphohydrolase v0 (EC 3.6.1.1), encoded by unknown gene.
- H2O + PPi <-> 2 Phosphate + H+ in the cell_Wall_0. diphosphate phosphohydrolase w0 (EC 3.6.1.1), encoded by unknown gene.

Subsystem: (aminomethyl)phosphonate degradation